One subsystem of AGORA2 Bacillus cereus MSX A12, a genome-scale metabolic model of Bacillus cereus MSX A12, version 2.01: 5 reactions and 9 genes.

reaction | equation | compartment | EC | gene rule | PMID
Propanoate:CoA ligase (AMP-forming) irreversible | ATP + proton + Propionate → Propinol adenylate + Diphosphate | cytosol | - | II7_RS20815 | -
Propinol Adenylate:Coa Ligase (AMP-Forming) Ec:6.2.1.17 Ec:6.2.1.1 | Propinol adenylate + Coenzyme A ⇌ AMP + proton + Propanoyl-CoA | cytosol | 6.2.1.17 | II7_RS20815 | -
ATP:(R)-Glycerate 3-Phosphotransferase Ec:2.7.1.31 | ATP + D-glycerate → 3-Phospho-D-glycerate + ADP + proton | cytosol | 2.7.1.31 | II7_RS26560 or II7_RS25380 or II7_RS14220 or WP_000869573.1 or II7_RS29320 or II7_RS21490 or II7_RS10100 | -
Isocitrate:NADP+ Oxidoreductase (Decarboxylating) Ec:1.1.1.42 | Isocitrate + Nicotinamide adenine dinucleotide phosphate ⇌ oxalatosuccinate(3-) + proton + Nicotinamide adenine dinucleotide phosphate - reduced | cytosol | 1.1.1.42 | II7_RS20435 | -
Oxalosuccinate:NADP+ Oxidoreductase (Decarboxylating) Ec:1.1.1.42 | oxalatosuccinate(3-) + proton → 2-Oxoglutarate + Carbon dioxide | cytosol | 1.1.1.42 | II7_RS20435 | -

Genes: II7_RS20435, II7_RS20815, II7_RS26560, II7_RS25380, II7_RS14220, WP_000869573.1, II7_RS29320, II7_RS21490, II7_RS10100

Subsystem: Unassigned